# Cardiolipin Biosynthesis CL(12:0/15:1(9Z)/20:1(11Z)/23:1(9Z)) (PW007137)

Organism: Saccharomyces cerevisiae S288C
Source: YMDB

## Proteins
Probable 1-acyl-sn-glycerol-3-phosphate acyltransferase (SLC1, YDL052C, P33333); Glycerol-3-phosphate O-acyltransferase 1 (GPT1, YBL011W, P32784); Glycerol-3-phosphate O-acyltransferase 2 (GPT2, YKR067W, P36148); Lysophospholipid acyltransferase (ALE1, YOR175C, Q08548); CDP-diacylglycerol--glycerol-3-phosphate 3-phosphatidyltransferase (PGS1, YCL004W, P25578); Phosphatidate cytidylyltransferase (CDS1, YBR029C, P38221); Cardiolipin synthase (CRD1, YDL142C, Q07560); Lipase 5 (TGL5, YOR081C, Q12043); Lipase 4 (TGL4, YKR089C, P36165); Phosphatidylglycerophosphatase GEP4, mitochondrial (GEP4, YHR100C, P38812); Taz1p (N1NWI7); Cld1p (N1P9W4); Mitochondrial distribution and morphology protein 35 (MDM35, YKL053C-A, O60200); Mitochondrial distribution and morphology protein 10 (MDM10, YAL010C, P18409); Maintenance of mitochondrial morphology protein 1 (MMM1, YLL006W, P41800); Mitochondrial distribution and morphology protein 34 (MDM34, YGL219C, P53083); Phosphatidate cytidylyltransferase, mitochondrial (TAM41, YGR046W, P53230); Protein UPS1, mitochondrial (UPS1, YLR193C, Q05776); Lysophosphatidic acid:oleoyl-CoA acyltransferase 1 (LOA1, YPR139C, Q06508); Mitochondrial distribution and morphology protein 12 (MDM12, YOL009C, Q92328)

## Metabolites
Coenzyme A; Glycerol 3-phosphate; Pyrophosphate; LPA(16:0/0:0); Cytidine triphosphate; Palmityl-CoA; Dihydroxyacetone phosphate; Cytidine monophosphate; NADPH; NADP; hexadec-2-enoyl-CoA; palmitoyl-CoA; hydron; water; phosphate; PA(16:0/16:1(9Z)); CL(12:0/15:1(9Z)/20:1(11Z)/23:1(9Z)); 1-MLCL(0:0/16:0/16:0/16:0); 2-MLCL(16:0/16:0/16:0/0:0); CDP-DG(12:0/15:1(9Z)); CDP-DG(20:1(11Z)/23:1(9Z)); PA(12:0/15:1(9Z)); PGP(16:0/16:0); PG(16:0/16:0); Glycerone phosphate

## Reactions of these enzymes among the pathway's metabolites
1. PA(12:0/15:1(9Z)) + Hydrogen Ion + Cytidine triphosphate => Pyrophosphate + CDP-DG(12:0/15:1(9Z)); enzyme: Phosphatidate cytidylyltransferase (CDS1), Phosphatidate cytidylyltransferase, mitochondrial (TAM41)
2. CDP-DG(12:0/15:1(9Z)) + Glycerol 3-phosphate => PGP(16:0/16:0) + Hydrogen Ion + Cytidine monophosphate; enzyme: CDP-diacylglycerol--glycerol-3-phosphate 3-phosphatidyltransferase (PGS1)
3. PGP(16:0/16:0) + water => phosphate + PG(16:0/16:0); enzyme: Phosphatidylglycerophosphatase GEP4, mitochondrial (GEP4)
4. PG(16:0/16:0) + CDP-DG(20:1(11Z)/23:1(9Z)) => Cytidine monophosphate + Hydrogen Ion + CL(12:0/15:1(9Z)/20:1(11Z)/23:1(9Z)); enzyme: Cardiolipin synthase (CRD1)
5. CL(12:0/15:1(9Z)/20:1(11Z)/23:1(9Z)) => 1-MLCL(0:0/16:0/16:0/16:0); enzyme: Cld1p (N1P9W4)
6. 2-MLCL(16:0/16:0/16:0/0:0) => CL(12:0/15:1(9Z)/20:1(11Z)/23:1(9Z)); enzyme: Taz1p (N1NWI7)